One subsystem of C_symbiosum (DriesClose/Validation-PaRMMoSaHN), a genome-scale metabolic model of an organism or community that the file does not name: 30 reactions and 9 genes.

1. Adenosine 5'-monophosphate phosphohydrolase, EC 3.1.3.5
   H2O + AMP -> Phosphate + Adenosine  (cytosol)
   Genes: NOEMGP_10495 or NOEMGP_15690

2. Adenosine ribohydrolase, EC 3.2.2.1
   H2O + Adenosine -> Adenine + D-Ribose  (cytosol)
   Genes: NOEMGP_18195 or NOEMGP_19175

3. Xanthosine ribohydrolase, EC 3.2.2.1
   H2O + Xanthosine <-> D-Ribose + XAN  (cytosol)
   Genes: NOEMGP_18195 or NOEMGP_19175

4. N-D-ribosylpurine ribohydrolase, EC 3.2.2.1
   H2O + Nebularine <-> D-Ribose + Purine  (cytosol)
   Genes: NOEMGP_18195 or NOEMGP_19175

5. N-D-ribosylpurine ribohydrolase, EC 3.2.2.1
   H2O + Nebularine <-> Purine + beta-D-Ribofuranose  (cytosol)
   Genes: NOEMGP_18195 or NOEMGP_19175

6. Adenosine ribohydrolase, EC 3.2.2.1
   H2O + Adenosine <-> Adenine + beta-D-Ribofuranose  (cytosol)
   Genes: NOEMGP_18195 or NOEMGP_19175

7. Guanosine ribohydrolase, EC 3.2.2.1
   H2O + Guanosine <-> Guanine + beta-D-Ribofuranose  (cytosol)
   Genes: NOEMGP_18195 or NOEMGP_19175

8. Inosine ribohydrolase, EC 3.2.2.1
   H2O + Inosine <-> HYXN + beta-D-Ribofuranose  (cytosol)
   Genes: NOEMGP_18195 or NOEMGP_19175

9. hypoxanthine:NAD+ oxidoreductase, EC 1.17.1.4
   H2O + NAD + HYXN <-> H+ + NADH + XAN  (cytosol)
   Genes: NOEMGP_00290 or NOEMGP_00735 or NOEMGP_00745

10. Xanthosine ribohydrolase, EC 3.2.2.1
   H2O + Xanthosine <-> XAN + beta-D-Ribofuranose  (cytosol)
   Genes: NOEMGP_18195 or NOEMGP_19175

11. Cytidine-5'-monophosphate phosphohydrolase, EC 3.1.3.5
   H2O + CMP -> Phosphate + Cytidine  (cytosol)
   Genes: NOEMGP_10495 or NOEMGP_15690

12. Uridine 5'-monophosphate phosphohydrolase, EC 3.1.3.5
   H2O + UMP -> Phosphate + Uridine  (cytosol)
   Genes: NOEMGP_10495 or NOEMGP_15690

13. Inosine 5'-monophosphate phosphohydrolase, EC 3.1.3.5
   H2O + IMP -> Phosphate + Inosine  (cytosol)
   Genes: NOEMGP_10495 or NOEMGP_15690

14. Inosine ribohydrolase, EC 3.2.2.1
   H2O + Inosine -> D-Ribose + HYXN  (cytosol)
   Genes: NOEMGP_18195 or NOEMGP_19175

15. IMP:NAD+ oxidoreductase, EC 1.1.1.205, 1.2.1.14
   H2O + NAD + IMP <-> H+ + NADH + XMP  (cytosol)
   Genes: NOEMGP_07605 or NOEMGP_20190

16. Xanthosine 5'-phosphate phosphohydrolase, EC 3.1.3.5
   H2O + XMP -> Phosphate + Xanthosine  (cytosol)
   Genes: NOEMGP_10495 or NOEMGP_15690

17. Guanosine 5'-monophosphate phosphohydrolase, EC 3.1.3.5
   H2O + GMP -> Phosphate + Guanosine  (cytosol)
   Genes: NOEMGP_10495 or NOEMGP_15690

18. Guanosine ribohydrolase, EC 3.2.2.1
   H2O + Guanosine -> D-Ribose + Guanine  (cytosol)
   Genes: NOEMGP_18195 or NOEMGP_19175

19. Thymidylate 5'-phosphohydrolase, EC 3.1.3.5
   H2O + dTMP -> Phosphate + Thymidine  (cytosol)
   Genes: NOEMGP_10495 or NOEMGP_15690

20. 2'-Deoxycytidine 5'-monophosphate phosphohydrolase, EC 3.1.3.5
   H2O + dCMP -> Phosphate + Deoxycytidine  (cytosol)
   Genes: NOEMGP_10495 or NOEMGP_15690

21. 2'-Deoxyguanosine 5'-monophosphate phosphohydrolase, EC 3.1.3.5
   H2O + dGMP -> Phosphate + Deoxyguanosine  (cytosol)
   Genes: NOEMGP_10495 or NOEMGP_15690

22. 2'-Deoxyadenosine 5'-monophosphate phosphohydrolase, EC 3.1.3.5
   H2O + dAMP -> Phosphate + Deoxyadenosine  (cytosol)
   Genes: NOEMGP_10495 or NOEMGP_15690

23. 2'-Deoxyuridine 5'-monophosphate phosphohydrolase, EC 3.1.3.5
   H2O + dUMP -> Phosphate + Deoxyuridine  (cytosol)
   Genes: NOEMGP_10495 or NOEMGP_15690

24. Nicotinamide ribonucleotide phosphohydrolase, EC 3.1.3.5
   H2O + Nicotinamide ribonucleotide -> Phosphate + N-Ribosylnicotinamide  (cytosol)
   Genes: NOEMGP_10495 or NOEMGP_15690

25. N-Ribosylnicotinamide ribohydrolase, EC 3.2.2.1
   H2O + N-Ribosylnicotinamide -> H+ + D-Ribose + Nicotinamide  (cytosol)
   Genes: NOEMGP_18195 or NOEMGP_19175

26. N-ribosylnicotinamide ribohydrolase, EC 3.2.2.1
   H2O + N-Ribosylnicotinamide -> H+ + Nicotinamide + beta-D-Ribofuranose  (cytosol)
   Genes: NOEMGP_18195 or NOEMGP_19175

27. Nicotinate D-ribonucleotide phosphohydrolase, EC 3.1.3.5
   H2O + Nicotinate ribonucleotide -> Phosphate + Nicotinate D-ribonucleoside  (cytosol)
   Genes: NOEMGP_10495 or NOEMGP_15690

28. 5'-ribonucleotide phosphohydrolase, EC 3.1.3.5
   H2O + 5'-Ribonucleotide -> Phosphate + H+ + Ribonucleoside  (cytosol)
   Genes: NOEMGP_10495 or NOEMGP_15690

29. 5'-nucleotidase (dIMP), EC 3.1.3.5
   H2O + dIMP -> Phosphate + Deoxyinosine  (cytosol)
   Genes: NOEMGP_10495 or NOEMGP_15690

30. 6-thioinosine 5'-monophosphate:NAD+ oxidoreductase, EC 1.1.1.205, 1.2.1.14
   H2O + NAD + 6-Thioinosine 5'-monophosphate <-> H+ + NADH + 6-Thioxanthine 5'-monophosphate  (cytosol)
   Genes: NOEMGP_07605 or NOEMGP_20190

Genes: NOEMGP_10495, NOEMGP_15690, NOEMGP_07605, NOEMGP_20190, NOEMGP_18195, NOEMGP_19175, NOEMGP_00290, NOEMGP_00735, NOEMGP_00745

Subsystem: adenosine nucleotides degradation I